AGORA2 Salmonella enterica subsp enterica serovar Agona str 38 O 03: Folate metabolism
Organism: Salmonella enterica subsp enterica serovar Agona str 38 O 03
28 reactions and 29 genes.

1. 4-amino-4-deoxychorismate synthase (ADCS), EC 2.6.1.85
   chorismate + L-glutamine -> 4-amino-4-deoxychorismate + L-glutamate  (cytosol)
   Genes: 1265621.3.3029_21.peg or 1265621.3.3390_22.peg

2. 4-aminobenzoate synthase (ADCL), EC 4.1.3.38
   4-amino-4-deoxychorismate -> 4-Aminobenzoate + H+ + Pyruvate  (cytosol)
   Genes: 1265621.3.2369.peg

3. dihydropteroate synthase (DHPS), EC 2.5.1.15
   2-Amino-4-hydroxy-6-hydroxymethyl-7,8-dihydropteridine + 4-Aminobenzoate -> Dihydropteroate + H2O  (cytosol)
   Genes: (SA38_RS12505 or WP_000764711.1) or WP_000445179.1

4. dihydrofolate synthase (DHFS), EC 6.3.2.12
   ATP + Dihydropteroate + L-glutamate -> ADP + 7,8-Dihydrofolate + H+ + phosphate  (cytosol)
   Genes: 1265621.3.226_11_19.peg

5. dihydrofolate reductase (DHFOR2), EC 1.5.1.3
   7,8-Dihydrofolate + NADP+ <-> Folate + NADPH  (cytosol)
   Genes: WP_000624379.1 or SA38_RS10245

6. Dihydrofolate Reductase (DHFR), EC 1.5.1.3
   7,8-Dihydrofolate + H+ + NADPH <-> NADP+ + 5,6,7,8-Tetrahydrofolate  (cytosol)
   Genes: 1265621.3.718_12.peg

7. 5-Formyltetrahydrofolate:L-glutamate N-formiminotransferase (5MTHFGLUNFT)
   5-formyltetrahydrofolate(2-) + L-glutamate <-> H+ + N-Formyl-L-glutamate + 5,6,7,8-Tetrahydrofolate  (cytosol)
   Genes: WP_001285165.1 or SA38_RS28110

8. TetrahydrofolateL-glutamate gamma-ligase (ADP-forming) (FPGS_tm), EC 6.3.2.17
   ATP + L-glutamate + 5,6,7,8-Tetrahydrofolate -> ADP + H+ + phosphate + Tetrahydrofolyl-[Glu](2)  (cytosol)
   Genes: 1265621.3.226_11_19.peg

9. Glutamate formiminotransferase (EC 2.1.2.5) @ Glutamate formyltransferase (GLUFORT)
   5-Formiminotetrahydrofolate + L-glutamate <-> N-Formimidoyl-L-glutamate + H+ + 5,6,7,8-Tetrahydrofolate  (cytosol)
   Genes: WP_001285165.1 or SA38_RS28110

10. Glycine Cleavage System (GLYCL), EC 2.1.2.10
   Glycine + NAD+ + 5,6,7,8-Tetrahydrofolate -> CO2 + 5,10-Methylenetetrahydrofolate + NADH + Ammonium  (cytosol)
   Genes: WP_000972961.1 or (WP_001028589.1 or SA38_RS21645)

11. methylenetetrahydrofolate reductase NADPH2 (METFR), EC 1.5.1.20
   5-Methyltetrahydrofolate + NADP+ <-> 2 H+ + 5,10-Methylenetetrahydrofolate + NADPH  (cytosol)
   Genes: SA38_RS22900 or WP_000007508.1

12. Methylenetetrahydrofolate Dehydrogenase (NADP) (MTHFD), EC 1.5.1.5
   5,10-Methylenetetrahydrofolate + NADP+ <-> 5,10-Methenyltetrahydrofolate + NADPH  (cytosol)
   Genes: SA38_RS19850 and SA38_RS19850

13. aminomethyltransferase (FOMETR)
   5-formyltetrahydrofolate(2-) + H+ <-> H2O + 5,10-Methenyltetrahydrofolate  (cytosol)
   Genes: SA38_RS21645 or WP_001028589.1

14. Methenyltetrahydrofolate Cyclohydrolase (MTHFC), EC 3.5.4.9
   H2O + 5,10-Methenyltetrahydrofolate <-> 10-Formyltetrahydrofolate + H+  (cytosol)
   Genes: SA38_RS19850 and SA38_RS19850

15. Folylpolyglutamate Synthetase (10Fthf) (FPGS7), EC 6.3.2.17
   10-Formyltetrahydrofolate + ATP + 4 L-glutamate -> 10-formyltetrahydrofolate-[Glu](5) + ADP + 3 H2O + H+ + phosphate  (cytosol)
   Genes: SA38_RS08105 and SA38_RS08105

16. formyltetrahydrofolate deformylase (FTHFD), EC 3.5.1.10
   10-Formyltetrahydrofolate + H2O -> Formate + H+ + 5,6,7,8-Tetrahydrofolate  (cytosol)
   Genes: SA38_RS23805 or WP_001191152.1

17. rxn03005 (THFHL)
   N2-Formyl-N1-(5-phospho-D-ribosyl)glycinamide + 2 H+ + 5,6,7,8-Tetrahydrofolate <-> N1-(5-Phospho-D-ribosyl)glycinamide + H2O + 5,10-Methenyltetrahydrofolate  (cytosol)
   Genes: WP_001028589.1 or SA38_RS21645

18. dihydropteroate synthase (FOLD3), EC 2.5.1.15
   2-Amino-4-hydroxy-6-hydroxymethyl-7,8-dihydropteridine diphosphate + 4-Aminobenzoate -> Dihydropteroate + Diphosphate  (cytosol)
   Genes: 1265621.3.1214.peg

19. Meso-diaminopimelate D-dehydrogenase (DAPMDH), EC 1.4.1.16
   meso-2,6-Diaminoheptanedioate + H2O + NADP+ <-> H+ + L-2-Amino-6-oxopimelate + NADPH + Ammonium  (cytosol)
   Genes: 1265621.3.544.peg

20. Dihydroneopterin triphosphate pyrophosphatase (DNTPPA), EC 3.6.1.-
   7,8-dihydroneopterin 3-triphosphate(4-) + H2O -> Dihydroneopterin monophosphate + H+ + Diphosphate  (cytosol)

21. Dihydroneopterin monophosphate dephosphorylase (DNMPPA), EC 3.6.1.-
   Dihydroneopterin monophosphate + H2O -> Dihydroneopterin + phosphate  (cytosol)

22. dihydroneopterin aldolase (DHNPA), EC 4.1.2.25
   Dihydroneopterin -> 2-Amino-4-hydroxy-6-hydroxymethyl-7,8-dihydropteridine + glycolaldehyde  (cytosol)
   Genes: 1265621.3.1301_7.peg

23. 2-amino-4-hydroxy-6-hydroxymethyldihydropteridine diphosphokinase (HPPK), EC 2.7.6.3
   2-Amino-4-hydroxy-6-hydroxymethyl-7,8-dihydropteridine + ATP -> 2-Amino-4-hydroxy-6-hydroxymethyl-7,8-dihydropteridine diphosphate + AMP + H+  (cytosol)
   Genes: 1265621.3.1938.peg

24. 5-Formethyltetrahydrofolate Cyclo-Ligase (FTHFCL), EC 6.3.3.2
   5-formyltetrahydrofolate(2-) + ATP -> ADP + 5,10-Methenyltetrahydrofolate + phosphate  (cytosol)
   Genes: (SA38_RS09765 or WP_006493293.1) or WP_001263741.1

25. GTP 7, 8-8, 9-Dihydrolase (r0120), EC 3.5.4.16
   GTP + H2O -> Formamidopyrimidine nucleoside triphosphate  (cytosol)
   Genes: SA38_RS24840

26. Formamidopyrimidine Nucleoside Triphosphate 7, 8-8, 9-Dihydrolase (r0775), EC 3.5.4.16
   Formamidopyrimidine nucleoside triphosphate + H2O -> 2,5-Diaminopyrimidine nucleoside triphosphate + Formate + H+  (cytosol)
   Genes: SA38_RS24840

27. GTP 7, 8-8, 9-Dihydrolase (r0777), EC 3.5.4.16
   2,5-Diaminopyrimidine nucleoside triphosphate -> 2,5-Diamino-6-(5-triphosphoryl-3,4-trihydroxy-2-oxopentyl)- amino-4-oxopyrimidine  (cytosol)
   Genes: SA38_RS24840

28. 2-Amino-4-Hydroxy-6- (Erythro-1, 2, 3-Trihydroxypropyl) Dihydropteridine Triphosphate 7, 8-8, 9-Dihydrolase (r0708), EC 3.5.4.16
   7,8-dihydroneopterin 3-triphosphate(4-) + H2O -> 2,5-Diamino-6-(5-triphosphoryl-3,4-trihydroxy-2-oxopentyl)- amino-4-oxopyrimidine  (cytosol)
   Genes: SA38_RS24840

Genes: WP_001285165.1, SA38_RS28110, 1265621.3.2369.peg, 1265621.3.3029_21.peg, 1265621.3.3390_22.peg, 1265621.3.544.peg, WP_000624379.1, SA38_RS10245, 1265621.3.718_12.peg, 1265621.3.226_11_19.peg, 1265621.3.1301_7.peg, SA38_RS12505, WP_000764711.1, WP_000445179.1, 1265621.3.1214.peg, SA38_RS21645, WP_001028589.1, SA38_RS08105, SA38_RS09765, WP_006493293.1, WP_001263741.1, SA38_RS23805, WP_001191152.1, WP_000972961.1, 1265621.3.1938.peg, SA38_RS22900, WP_000007508.1, SA38_RS19850, SA38_RS24840